m9-EX_rib__D_e:8.33-EX_cytd_e:15.0Context_Model (extrevaro/e-merlin): Reactions with no subsystem
Organism: Escherichia coli str. K-12 substr. MG1655
2 reactions and 5 genes.

1. Glutaredoxin reductase (GRXR), EC 1.8.4.2
   Glutaredoxin (oxidized) + 2 Reduced glutathione -> Glutaredoxin (reduced) + Oxidized glutathione  (cytosol)
   Genes: grxA [b0849] or grxB [b1064] or grxD [b1654] or grxC [b3610]

2. Superoxide dismutase (SPODMpp), EC 1.15.1.1
   2 H+ + 2 Superoxide anion -> Hydrogen peroxide + O2  (periplasm)
   Genes: sodC [b1646] Closed in the default model.